AGORA2 Klebsiella pneumoniae VAKPC309: Unassigned
Organism: Klebsiella pneumoniae VAKPC309
6 reactions and 14 genes.
Reactions are grouped by the subsystem they have in other AGORA2 strains.

1. Oxaloacetate Decarboxylase (OAADC), EC 1.1.1.38, 1.1.1.40, 4.1.1.-, 4.1.1.3
   H+ + Oxaloacetate → CO2 + Pyruvate  (cytoplasm)
   Genes: HK50_RS25800 or HK50_RS25805 or HK50_RS25810

2. Propanoate:CoA ligase (AMP-forming) irreversible (r0318i)
   ATP + H+ + Propionate → Propinol adenylate + Diphosphate  (cytoplasm)
   Genes: WP_002885145.1 or HK50_RS03485

3. Propinol Adenylate:Coa Ligase (AMP-Forming) Ec:6.2.1.17 Ec:6.2.1.1 (r0220)
   Propinol adenylate + CoA ⇌ AMP + H+ + Propanoyl-CoA  (cytoplasm)
   Genes: WP_002885145.1 or HK50_RS03485

4. ATP:(R)-Glycerate 3-Phosphotransferase Ec:2.7.1.31 (r0339)
   ATP + D-glycerate → 3-Phospho-D-glycerate + ADP + H+  (cytoplasm)
   Genes: HK50_RS25005 or HK50_RS16715 or WP_002904836.1 or WP_002915222.1 or HK50_RS14460 or WP_002907739.1 or HK50_RS12360 or HK50_RS19495

5. Isocitrate:NADP+ Oxidoreductase (Decarboxylating) Ec:1.1.1.42 (r0422)
   Isocitrate + NADP+ ⇌ oxalatosuccinate(3-) + H+ + NADPH  (cytoplasm)
   Genes: HK50_RS18875

6. Oxalosuccinate:NADP+ Oxidoreductase (Decarboxylating) Ec:1.1.1.42 (r0082)
   oxalatosuccinate(3-) + H+ → 2-Oxoglutarate + CO2  (cytoplasm)
   Genes: HK50_RS18875

Genes: HK50_RS25800, HK50_RS25805, HK50_RS25810, HK50_RS18875, WP_002885145.1, HK50_RS03485, HK50_RS25005, HK50_RS16715, WP_002904836.1, WP_002915222.1, HK50_RS14460, WP_002907739.1, HK50_RS12360, HK50_RS19495